SRR9219862.asm1 (Gibbons-Lab/2021_microbiome_course_data): Transport, Outer Membrane Porin (part 2 of 2)
Organism: an organism or community that the file does not name
285 reactions and 12 genes.
The model file names no subsystems; reactions are grouped by the subsystem or pathway that their identifiers have in BiGG, VMH, KEGG or MetaCyc, so a group may be only a fragment of its pathway.

reaction | equation | compartment | EC | gene rule | PMID
GLYALDtex: Glyceraldehyde transport via diffusion (extracellular to periplasm) | D-Glyceraldehyde [extracellular space] ⇌ D-Glyceraldehyde [periplasm] | several | - | k141_1208_108 or k141_298_48 or k141_588_5 or k141_84_18 or k141_912_27 | -
GLYBtex: Glycine betaine transport via diffusion (extracellular to periplasm) | Glycine betaine [extracellular space] ⇌ Glycine betaine [periplasm] | several | - | k141_1208_108 or k141_298_48 or k141_588_5 or k141_84_18 or k141_912_27 | -
GLYC2Ptex: Glycerol-2-phosphate transport via diffusion (extracellular to periplasm) | Glycerol 2-phosphate [extracellular space] ⇌ Glycerol 2-phosphate [periplasm] | several | - | k141_1208_108 or k141_298_48 or k141_588_5 or k141_84_18 or k141_912_27 | -
GLYC3Ptex: Glycerol-3-phosphate transport via diffusion (extracellular to periplasm) | Glycerol 3-phosphate [extracellular space] ⇌ Glycerol 3-phosphate [periplasm] | several | - | k141_1208_108 or k141_298_48 or k141_588_5 or k141_84_18 or k141_912_27 | -
GLYCAtex: D-glycerate transport via diffusion (extracellular to periplasm) | (R)-Glycerate [extracellular space] ⇌ (R)-Glycerate [periplasm] | several | - | k141_1208_108 or k141_298_48 or k141_588_5 or k141_84_18 or k141_912_27 | -
GLYCLTtex: Glycolate transport via diffusion (extracellular to periplasm) | Glycolate [extracellular space] ⇌ Glycolate [periplasm] | several | - | k141_1208_108 or k141_298_48 or k141_588_5 or k141_84_18 or k141_912_27 | -
GLYCtex: Glycerol transport via diffusion (extracellular to periplasm) | Glycerol [extracellular space] ⇌ Glycerol [periplasm] | several | - | k141_1208_108 or k141_298_48 or k141_588_5 or k141_84_18 or k141_912_27 | -
GLYtex: Glycine transport via diffusion (extracellular to periplasm) | Glycine [extracellular space] ⇌ Glycine [periplasm] | several | - | k141_1208_108 or k141_298_48 or k141_588_5 or k141_84_18 or k141_912_27 | -
GMPtex: GMP transport via diffusion (extracellular to periplasm) | GMP [extracellular space] ⇌ GMP [periplasm] | several | - | k141_1208_108 or k141_298_48 or k141_588_5 or k141_84_18 or k141_912_27 | -
GSNtex: Guanosine transport via diffusion (extracellular to periplasm) | Guanosine [extracellular space] ⇌ Guanosine [periplasm] | several | - | k141_1208_108 or k141_298_48 or k141_588_5 or k141_84_18 or k141_912_27 | -
GTHRDtex: Glutathione transport via diffusion (extracellular to periplasm) | Reduced glutathione [extracellular space] ⇌ Reduced glutathione [periplasm] | several | - | k141_1208_108 or k141_298_48 or k141_588_5 or k141_84_18 or k141_912_27 | -
GTPtex: GTP transport via diffusion (extracellular to periplasm) | GTP [extracellular space] ⇌ GTP [periplasm] | several | - | k141_1208_108 or k141_298_48 or k141_588_5 or k141_84_18 or k141_912_27 | -
H2O2tex: Hydrogen peroxide transport via diffusion (external) | Hydrogen peroxide [extracellular space] ⇌ Hydrogen peroxide [periplasm] | several | - | k141_1208_108 or k141_298_48 or k141_588_5 or k141_84_18 or k141_912_27 (can also be spontaneous) | -
H2Otex: H2O transport via diffusion (extracellular to periplasm) | H2O [extracellular space] ⇌ H2O [periplasm] | several | - | k141_1208_108 or k141_1208_80 or k141_298_48 or k141_588_26 or k141_588_5 or k141_84_18 or k141_912_27 (can also be spontaneous) | -
H2Stex: H2s transport via diffusion (extracellular to periplasm) | Hydrogen sulfide [extracellular space] ⇌ Hydrogen sulfide [periplasm] | several | - | k141_1208_108 or k141_298_48 or k141_588_5 or k141_84_18 or k141_912_27 | -
H2tex: Hydrogen transport via diffusion (extracellular to periplasm) | Hydrogen [extracellular space] ⇌ Hydrogen [periplasm] | several | - | k141_1208_108 or k141_298_48 or k141_588_5 or k141_84_18 or k141_912_27 or (k141_1080_48 and k141_588_41) | -
HCINNMtex: 3-hydroxycinnamic acid transport via diffusion (extracellular to periplasm) | 3-hydroxycinnamic acid [extracellular space] ⇌ 3-hydroxycinnamic acid [periplasm] | several | - | k141_1208_108 or k141_298_48 or k141_588_5 or k141_84_18 or k141_912_27 | -
HG2tex: Mercury (Hg+2) transport via diffusion (extracellular to periplasm) | Mercury charged 2 [extracellular space] ⇌ Mercury charged 2 [periplasm] | several | - | k141_1208_108 or k141_298_48 or k141_588_5 or k141_84_18 or k141_912_27 | -
HIStex: L-histidine transport via diffusion (extracellular to periplasm) | L-Histidine [extracellular space] ⇌ L-Histidine [periplasm] | several | - | k141_1208_108 or k141_298_48 or k141_588_5 or k141_84_18 or k141_912_27 | -
HOMtex: L-homoserine transport via diffusion (extracellular to periplasm) | L-Homoserine [extracellular space] ⇌ L-Homoserine [periplasm] | several | - | k141_1208_108 or k141_298_48 or k141_588_5 or k141_84_18 or k141_912_27 | -
HPPPNtex: 3-(3-hydroxyphenyl)propionate transport via diffusion (extracellular to periplasm) | 3-(3-hydroxy-phenyl)propionate [extracellular space] ⇌ 3-(3-hydroxy-phenyl)propionate [periplasm] | several | - | k141_1208_108 or k141_298_48 or k141_588_5 or k141_84_18 or k141_912_27 | -
HXAtex: Hexanoate transport via diffusion (extracellular to periplasm) | Hexanoate (n-C6:0) [extracellular space] ⇌ Hexanoate (n-C6:0) [periplasm] | several | - | k141_1208_108 or k141_298_48 or k141_588_5 or k141_84_18 or k141_912_27 | -
HYXNtex: Hypoxanthine transport via diffusion (extracellular to periplasm) | Hypoxanthine [extracellular space] ⇌ Hypoxanthine [periplasm] | several | - | k141_1208_108 or k141_298_48 or k141_588_5 or k141_84_18 or k141_912_27 | -
Htex: Proton transport via diffusion (extracellular to periplasm) | H+ [extracellular space] ⇌ H+ [periplasm] | several | - | k141_1208_108 or k141_298_48 or k141_588_5 or k141_84_18 or k141_912_27 | -
ICITtex: Citrate transport via diffusion extracellular to periplasm | Isocitrate [extracellular space] ⇌ Isocitrate [periplasm] | several | - | k141_1208_108 or k141_588_5 or k141_84_18 or k141_912_27 | -
IDONtex: L-idonate transport via diffusion (extracellular to periplasm) | L-Idonate [extracellular space] ⇌ L-Idonate [periplasm] | several | - | k141_1208_108 or k141_298_48 or k141_588_5 or k141_84_18 or k141_912_27 | -
ILEtex: L-isoleucine transport via diffusion (extracellular to periplasm) | L-Isoleucine [extracellular space] ⇌ L-Isoleucine [periplasm] | several | - | k141_1208_108 or k141_298_48 or k141_588_5 or k141_84_18 or k141_912_27 | -
IMPtex: IMP transport via diffusion (extracellular to periplasm) | IMP [extracellular space] ⇌ IMP [periplasm] | several | - | k141_1208_108 or k141_298_48 or k141_588_5 or k141_84_18 or k141_912_27 | -
INDOLEtex: Indole transport via diffusion (extracellular to periplasm) | Indole [extracellular space] ⇌ Indole [periplasm] | several | - | k141_1208_108 or k141_298_48 or k141_588_5 or k141_84_18 or k141_912_27 | -
INSTtex: Inositol transport via diffusion (extracellular to periplasm) | Myo-Inositol [extracellular space] ⇌ Myo-Inositol [periplasm] | several | - | k141_1208_108 or k141_298_48 or k141_588_5 or k141_84_18 or k141_912_27 | -
ISETACtex: Isethionate transport via diffusion (extracellular to periplasm) | Isethionic acid [extracellular space] ⇌ Isethionic acid [periplasm] | several | - | k141_1208_108 or k141_298_48 or k141_588_5 or k141_84_18 or k141_912_27 | -
Ktex: Potassium transport via diffusion (extracellular to periplasm) | Potassium [extracellular space] ⇌ Potassium [periplasm] | several | - | k141_1208_108 or k141_298_48 or k141_588_5 or k141_84_18 or k141_912_27 | -
LALADGLUtex: L-alanyl-D-glutamate transport via diffusion (extracellular to periplasm) | L-alanine-D-glutamate [extracellular space] ⇌ L-alanine-D-glutamate [periplasm] | several | - | k141_1208_108 or k141_588_5 or k141_84_18 or k141_912_27 | -
LALALGLUtex: L-alanyl-L-glutamate transport via diffusion (extracellular to periplasm) | L-alanine-L-glutamate [extracellular space] ⇌ L-alanine-L-glutamate [periplasm] | several | - | k141_1208_108 or k141_588_5 or k141_84_18 or k141_912_27 | -
LCTStex: Lactose transport via diffusion (extracellular to periplasm) | Lactose [extracellular space] ⇌ Lactose [periplasm] | several | - | k141_1208_108 or k141_298_48 or k141_588_5 or k141_84_18 or k141_912_27 | -
LEUtex: L-leucine transport via diffusion (extracellular to periplasm) | L-Leucine [extracellular space] ⇌ L-Leucine [periplasm] | several | - | k141_1208_108 or k141_298_48 or k141_588_5 or k141_84_18 or k141_912_27 | -
LIPOtex: Lipoate transport via diffusion (extracellular to periplasm) | Lipoate [extracellular space] ⇌ Lipoate [periplasm] | several | - | k141_1208_108 or k141_588_5 or k141_84_18 or k141_912_27 | -
LYStex: L-lysine transport via diffusion (extracellular to periplasm) | L-Lysine [extracellular space] ⇌ L-Lysine [periplasm] | several | - | k141_1208_108 or k141_298_48 or k141_588_5 or k141_84_18 or k141_912_27 | -
LYXtex: L-Lyxose transport via diffusion (extracellular to periplasm) | L-Lyxose [extracellular space] ⇌ L-Lyxose [periplasm] | several | - | k141_1208_108 or k141_298_48 or k141_588_5 or k141_84_18 or k141_912_27 | -
L_LACtex: L-lactate transport via diffusion (extracellular to periplasm) | L-Lactate [extracellular space] ⇌ L-Lactate [periplasm] | several | - | k141_1208_108 or k141_298_48 or k141_588_5 or k141_84_18 or k141_912_27 | -
MALDtex: D-Malate transport via diffusion (extracellular to periplasm) | D-Malate [extracellular space] ⇌ D-Malate [periplasm] | several | - | k141_1208_108 or k141_298_48 or k141_588_5 or k141_84_18 or k141_912_27 | -
MALtex: Malate transport via diffusion (extracellular to periplasm) | L-Malate [extracellular space] ⇌ L-Malate [periplasm] | several | - | k141_1208_108 or k141_298_48 or k141_588_5 or k141_84_18 or k141_912_27 | -
MAN6Ptex: Mannose 6-phosphate transport via diffusion (extracellular to periplasm) | D-Mannose 6-phosphate [extracellular space] ⇌ D-Mannose 6-phosphate [periplasm] | several | - | k141_1208_108 or k141_298_48 or k141_588_5 or k141_84_18 or k141_912_27 | -
MANGLYCtex: 2-O-alpha-mannosyl-D-glycerate transport via diffusion (extracellular to periplasm) | 2(alpha-D-Mannosyl)-D-glycerate [extracellular space] ⇌ 2(alpha-D-Mannosyl)-D-glycerate [periplasm] | several | - | k141_1208_108 or k141_298_48 or k141_588_5 or k141_84_18 or k141_912_27 | -
MANtex: D-mannose transport via diffusion (extracellular to periplasm) | D-Mannose [extracellular space] ⇌ D-Mannose [periplasm] | several | - | k141_1208_108 or k141_298_48 or k141_588_5 or k141_84_18 or k141_912_27 | -
MELIBtex: Melibiose transport via diffusion (extracellular to periplasm) | Melibiose [extracellular space] ⇌ Melibiose [periplasm] | several | - | k141_1208_108 or k141_298_48 or k141_588_5 or k141_84_18 or k141_912_27 | -
MEOHtex: Methanol transport via diffusion (extracellular to periplasm) | Methanol [extracellular space] ⇌ Methanol [periplasm] | several | - | k141_1208_108 or k141_588_5 or k141_84_18 or k141_912_27 (can also be spontaneous) | -
METDtex: D-methionine transport via diffusion (extracellular to periplasm) | D-Methionine [extracellular space] ⇌ D-Methionine [periplasm] | several | - | k141_1208_108 or k141_298_48 or k141_588_5 or k141_84_18 or k141_912_27 | -
METSOX1tex: L-methionine S-oxide diffusion (extracellular) | L-Methionine Sulfoxide [extracellular space] ⇌ L-Methionine Sulfoxide [periplasm] | several | - | k141_1208_108 or k141_298_48 or k141_588_5 or k141_84_18 or k141_912_27 | -
METSOX2tex: L-methionine R-oxide diffusion (extracellular) | L-methionine-R-sulfoxide [extracellular space] ⇌ L-methionine-R-sulfoxide [periplasm] | several | - | k141_1208_108 or k141_298_48 or k141_588_5 or k141_84_18 or k141_912_27 | -
METtex: L-methionine transport via diffusion (extracellular to periplasm) | L-Methionine [extracellular space] ⇌ L-Methionine [periplasm] | several | - | k141_1208_108 or k141_298_48 or k141_588_5 or k141_84_18 or k141_912_27 | -
MG2tex: Magnesium (Mg+2) transport via diffusion (extracellular to periplasm) | Magnesium [extracellular space] ⇌ Magnesium [periplasm] | several | - | k141_1208_108 or k141_298_48 or k141_588_5 or k141_84_18 or k141_912_27 | -
MMETtex: S-methyl-L-methionine transport via diffusion (extracellular to periplasm) | S-Methyl-L-methionine [extracellular space] ⇌ S-Methyl-L-methionine [periplasm] | several | - | k141_1208_108 or k141_298_48 or k141_588_5 or k141_84_18 or k141_912_27 | -
MNLtex: Mannitol transport via diffusion (extracellular to periplasm) | D-Mannitol [extracellular space] ⇌ D-Mannitol [periplasm] | several | - | k141_1208_108 or k141_298_48 or k141_588_5 or k141_84_18 or k141_912_27 | -
MNtex: Manganese (Mn+2) transport via diffusion (extracellular to periplasm) | Manganese [extracellular space] ⇌ Manganese [periplasm] | several | - | k141_1208_108 or k141_298_48 or k141_588_5 or k141_84_18 or k141_912_27 | -
MOBDtex: Molybdate transport via diffusion (extracellular to periplasm) | Molybdate [extracellular space] ⇌ Molybdate [periplasm] | several | - | k141_1208_108 or k141_298_48 or k141_588_5 or k141_84_18 or k141_912_27 | -
MSO3tex: Methanesulfonate transport via diffusion (extracellular to periplasm) | Methanesulfonate [extracellular space] ⇌ Methanesulfonate [periplasm] | several | - | k141_1208_108 or k141_298_48 or k141_588_5 or k141_84_18 or k141_912_27 | -
N2Otex: Nitrious oxide transport via diffusion (extracellular to periplasm) | Nitrous oxide [extracellular space] ⇌ Nitrous oxide [periplasm] | several | - | k141_1208_108 or k141_298_48 or k141_588_5 or k141_84_18 or k141_912_27 | -
NACtex: Nicotinic acid transport via diffusion (extracellular to periplasm) | Nicotinate [extracellular space] ⇌ Nicotinate [periplasm] | several | - | k141_1208_108 or k141_298_48 or k141_588_5 or k141_84_18 or k141_912_27 | -
NAtex: Sodium transport via diffusion (extracellular to periplasm) | Sodium [extracellular space] ⇌ Sodium [periplasm] | several | - | k141_1208_108 or k141_298_48 or k141_588_5 or k141_84_18 or k141_912_27 | -
NH4tex: Ammonia transport via diffusion (extracellular to periplasm) | Ammonium [extracellular space] ⇌ Ammonium [periplasm] | several | - | k141_1208_108 or k141_298_48 or k141_588_5 or k141_84_18 or k141_912_27 (can also be spontaneous) | -
NI2tex: Nickel transport via diffusion (extracellular to periplasm) | Nickel [extracellular space] ⇌ Nickel [periplasm] | several | - | k141_1208_108 or k141_298_48 or k141_588_5 or k141_84_18 or k141_912_27 | -
NMNtex: NMN transport via diffusion (extracellular to periplasm) | NMN [extracellular space] ⇌ NMN [periplasm] | several | - | k141_1208_108 or k141_298_48 or k141_588_5 or k141_84_18 or k141_912_27 | -
NO2tex: Nitrite transport via diffusion (extracellular to periplasm) | Nitrite [extracellular space] ⇌ Nitrite [periplasm] | several | - | k141_1208_108 or k141_298_48 or k141_588_5 or k141_84_18 or k141_912_27 | -
NO3tex: Nitrate transport via diffusion (extracellular to periplasm) | Nitrate [extracellular space] ⇌ Nitrate [periplasm] | several | - | k141_1208_108 or k141_298_48 or k141_588_5 or k141_84_18 or k141_912_27 | -
NOtex: Nitric oxide transport via diffusion (extracellular to periplasm) | Nitric oxide [extracellular space] ⇌ Nitric oxide [periplasm] | several | - | k141_1208_108 or k141_298_48 or k141_588_5 or k141_84_18 or k141_912_27 | -
O2Stex: Superoxide anion transport via diffusion (extracellular to periplasm) | Superoxide anion [extracellular space] ⇌ Superoxide anion [periplasm] | several | - | k141_1208_108 or k141_298_48 or k141_588_5 or k141_84_18 or k141_912_27 | -
O2tex: Oxygen transport via diffusion (extracellular to periplasm) | O2 [extracellular space] ⇌ O2 [periplasm] | several | - | k141_1208_108 or k141_298_48 or k141_588_5 or k141_84_18 or k141_912_27 (can also be spontaneous) | -
OAAtex: Oxaloacetate transport via diffusion extracellular to periplasm | Oxaloacetate [extracellular space] ⇌ Oxaloacetate [periplasm] | several | 5.3.2.2 | k141_1208_108 or k141_588_5 or k141_84_18 or k141_912_27 | -
OCTAtex: Octanoate transport via diffusion (extracellular to periplasm) | Octanoate (n-C8:0) [extracellular space] ⇌ Octanoate (n-C8:0) [periplasm] | several | - | k141_1208_108 or k141_298_48 or k141_588_5 or k141_84_18 or k141_912_27 | -
ORNtex: Ornithine transport via diffusion (extracellular to periplasm) | Ornithine [extracellular space] ⇌ Ornithine [periplasm] | several | - | k141_1208_108 or k141_298_48 or k141_588_5 or k141_84_18 or k141_912_27 | -
OROTtex: Orotate transport via diffusion (extracellular to periplasm) | Orotate [extracellular space] ⇌ Orotate [periplasm] | several | - | k141_1208_108 or k141_298_48 or k141_588_5 or k141_84_18 or k141_912_27 | -
PACALDtex: Phenethylacetaldehyde transport via diffusion (extracellular to periplasm) | Phenylacetaldehyde [extracellular space] ⇌ Phenylacetaldehyde [periplasm] | several | - | k141_1208_108 or k141_298_48 or k141_588_5 or k141_84_18 or k141_912_27 | -
PEAMNtex: Phenethylamine transport via diffusion (extracellular to periplasm) | Phenethylamine [extracellular space] ⇌ Phenethylamine [periplasm] | several | - | k141_1208_108 or k141_298_48 or k141_588_5 or k141_84_18 or k141_912_27 | -
PEPtex: Phosphoenolpyruvate transport via diffusion extracellular to periplasm | Phosphoenolpyruvate [extracellular space] ⇌ Phosphoenolpyruvate [periplasm] | several | - | k141_1208_108 or k141_588_5 or k141_84_18 or k141_912_27 | -
PHEtex: L-phenylalanine transport via diffusion (extracellular to periplasm) | L-Phenylalanine [extracellular space] ⇌ L-Phenylalanine [periplasm] | several | - | k141_1208_108 or k141_298_48 or k141_588_5 or k141_84_18 or k141_912_27 | -
PItex: Phosphate transport via diffusion (extracellular to periplasm) | Phosphate [extracellular space] ⇌ Phosphate [periplasm] | several | - | k141_1208_108 or k141_298_48 or k141_588_5 or k141_84_18 or k141_912_27 | -
PNTOtex: Pantothenate transport via diffusion (extracellular to periplasm) | (R)-Pantothenate [extracellular space] ⇌ (R)-Pantothenate [periplasm] | several | - | k141_1208_108 or k141_298_48 or k141_588_5 or k141_84_18 or k141_912_27 | -
PPALtex: Propanal transport via diffusion (extracellular to periplasm) | Propanal [extracellular space] ⇌ Propanal [periplasm] | several | - | k141_1208_108 or k141_298_48 or k141_588_5 or k141_84_18 or k141_912_27 | -
PPAtex: Propionate transport via diffusion | Propionate (n-C3:0) [extracellular space] ⇌ Propionate (n-C3:0) [periplasm] | several | - | k141_1208_108 or k141_298_48 or k141_588_5 or k141_84_18 or k141_912_27 | -
PPPNtex: 3-phenylpropionate transport via diffusion (extracellular to periplasm) | Phenylpropanoate [extracellular space] ⇌ Phenylpropanoate [periplasm] | several | - | k141_1208_108 or k141_298_48 or k141_588_5 or k141_84_18 or k141_912_27 | -
PPTtex: Phosphonate transport via diffusion (extracellular to periplasm) | Phosphonate [extracellular space] ⇌ Phosphonate [periplasm] | several | - | k141_1208_108 or k141_298_48 or k141_588_5 or k141_84_18 or k141_912_27 | -
PROGLYtex: L-Prolinylglycine transport via diffusion (extracellular to periplasm) | L-Prolinylglycine [extracellular space] ⇌ L-Prolinylglycine [periplasm] | several | - | k141_1208_108 or k141_298_48 or k141_588_5 or k141_84_18 or k141_912_27 | -
PROtex: L-proline transport via diffusion (extracellular to periplasm) | L-Proline [extracellular space] ⇌ L-Proline [periplasm] | several | - | k141_1208_108 or k141_298_48 or k141_588_5 or k141_84_18 or k141_912_27 | -
PSERtex: Phospho-L-serine transport via diffusion (extracellular to periplasm) | O-Phospho-L-serine [extracellular space] ⇌ O-Phospho-L-serine [periplasm] | several | - | k141_1208_108 or k141_298_48 or k141_588_5 or k141_84_18 or k141_912_27 | -
PSURItex: Pseudouridine transport via diffusion (extracellular to periplasm) | Pseudouridine [extracellular space] ⇌ Pseudouridine [periplasm] | several | - | k141_1208_108 or k141_588_5 or k141_84_18 or k141_912_27 | -
PTRCtex: Putrescine transport via diffusion (extracellular to periplasm) | Putrescine [extracellular space] ⇌ Putrescine [periplasm] | several | - | k141_1208_108 or k141_298_48 or k141_588_5 or k141_84_18 or k141_912_27 | -
PYDAMtex: Pyridoxamine transport via diffusion (extracellular) | Pyridoxamine [extracellular space] ⇌ Pyridoxamine [periplasm] | several | - | k141_1208_108 or k141_588_5 or k141_84_18 or k141_912_27 | -
PYDXNtex: Pyridoxine transport via diffusion (extracellular) | Pyridoxine [extracellular space] ⇌ Pyridoxine [periplasm] | several | - | k141_1208_108 or k141_588_5 or k141_84_18 or k141_912_27 | -
PYDXtex: Pyridoxal transport via diffusion (extracellular) | Pyridoxal [extracellular space] ⇌ Pyridoxal [periplasm] | several | - | k141_1208_108 or k141_588_5 or k141_84_18 or k141_912_27 | -
PYRtex: Pyruvate transport via diffusion (extracellular to periplasm) | Pyruvate [extracellular space] ⇌ Pyruvate [periplasm] | several | - | k141_1208_108 or k141_298_48 or k141_588_5 or k141_84_18 or k141_912_27 | -
QUIN2tex: Quinate transport via diffusion (extracellular to periplasm) | Quinate [extracellular space] ⇌ Quinate [periplasm] | several | - | k141_1208_108 or k141_588_5 or k141_84_18 or k141_912_27 | -
R5Ptex: Ribose 5-phosphate transport via diffusion (extracellular to periplasm) | Alpha-D-Ribose 5-phosphate [extracellular space] ⇌ Alpha-D-Ribose 5-phosphate [periplasm] | several | - | k141_1208_108 or k141_298_48 or k141_588_5 or k141_84_18 or k141_912_27 | -
RAFFtex: Raffinose transport transport via diffusion extracellular to periplasm | Raffinose [extracellular space] ⇌ Raffinose [periplasm] | several | - | k141_1208_108 or k141_588_5 or k141_84_18 or k141_912_27 | -
RIBtex: Ribose transport via diffusion (extracellular to periplasm) | D-Ribose [extracellular space] ⇌ D-Ribose [periplasm] | several | - | k141_1208_108 or k141_298_48 or k141_588_5 or k141_84_18 or k141_912_27 | -
RMNtex: L-rhamnose transport via diffusion (extracellular to periplasm) | L-Rhamnose [extracellular space] ⇌ L-Rhamnose [periplasm] | several | - | k141_1208_108 or k141_298_48 or k141_588_5 or k141_84_18 or k141_912_27 | -
SALCHSXtex: Salmochelin SX via diffusion extracellular to periplasm | Salmochelin-SX [extracellular space] ⇌ Salmochelin-SX [periplasm] | several | - | k141_1208_108 or k141_588_5 or k141_84_18 or k141_912_27 | -
SBTtex: D-sorbitol transport via diffusion (extracellular to periplasm) | D-Sorbitol [extracellular space] ⇌ D-Sorbitol [periplasm] | several | - | k141_1208_108 or k141_298_48 or k141_588_5 or k141_84_18 or k141_912_27 | -
SELtex: Selenate transport via diffusion (extracellular to periplasm) | Selenate [extracellular space] ⇌ Selenate [periplasm] | several | - | k141_1208_108 or k141_588_5 or k141_84_18 or k141_912_27 | -
SERtex: L-serine transport via diffusion (extracellular to periplasm) | L-Serine [extracellular space] ⇌ L-Serine [periplasm] | several | - | k141_1208_108 or k141_298_48 or k141_588_5 or k141_84_18 or k141_912_27 | -
SKMtex: Shikimate transport via diffusion (extracellular to periplasm) | Shikimate [extracellular space] ⇌ Shikimate [periplasm] | several | - | k141_1208_108 or k141_298_48 or k141_588_5 or k141_84_18 or k141_912_27 | -
SLNTtex: Selenite transport via diffusion (extracellular to periplasm) | Selenite [extracellular space] ⇌ Selenite [periplasm] | several | - | k141_1208_108 or k141_588_5 or k141_84_18 or k141_912_27 | -
SO3tex: Sulfite transport via diffusion (extracellular to periplasm) | Sulfite [extracellular space] ⇌ Sulfite [periplasm] | several | - | k141_1208_108 or k141_298_48 or k141_588_5 or k141_84_18 or k141_912_27 | -
SO4tex: Sulfate transport via diffusion (extracellular to periplasm) | Sulfate [extracellular space] ⇌ Sulfate [periplasm] | several | - | k141_1208_108 or k141_298_48 or k141_588_5 or k141_84_18 or k141_912_27 | -
SPMDtex: Spermidine transport via diffusion (extracellular to periplasm) | Spermidine [extracellular space] ⇌ Spermidine [periplasm] | several | - | k141_1208_108 or k141_298_48 or k141_588_5 or k141_84_18 or k141_912_27 | -
SUCCtex: Succinate transport via diffusion (extracellular to periplasm) | Succinate [extracellular space] ⇌ Succinate [periplasm] | several | - | k141_1208_108 or k141_298_48 or k141_588_5 or k141_84_18 or k141_912_27 | -
SUCRtex: Sucrose transport transport via diffusion (extracellular to periplasm) | Sucrose [extracellular space] ⇌ Sucrose [periplasm] | several | - | k141_1208_108 or k141_588_5 or k141_84_18 or k141_912_27 | -
SUCtpp: Sucrose transport via permease | Sucrose [periplasm] → Sucrose [cytosol] | several | - | k141_759_16 | -
SULFACtex: Sulfoaceate transport via diffusion (extracellular to periplasm) | Sulfoacetate [extracellular space] ⇌ Sulfoacetate [periplasm] | several | - | k141_1208_108 or k141_298_48 or k141_588_5 or k141_84_18 or k141_912_27 | -
TAGtex: D Tagatose transport via diffusion extracellular to periplasm | D-Tagatose [extracellular space] ⇌ D-Tagatose [periplasm] | several | - | k141_1208_108 or k141_588_5 or k141_84_18 or k141_912_27 | -
TARTRDtex: D-tartrate transport via diffusion (extracellular to periplasm) | D-tartrate [extracellular space] ⇌ D-tartrate [periplasm] | several | - | k141_1208_108 or k141_588_5 or k141_84_18 or k141_912_27 | -
TARTRtex: Tartrate transport via diffusion (extracellular to periplasm) | L-tartrate [extracellular space] ⇌ L-tartrate [periplasm] | several | - | k141_1208_108 or k141_298_48 or k141_588_5 or k141_84_18 or k141_912_27 | -
TAURtex: Taurine transport via diffusion (extracellular to periplasm) | Taurine [extracellular space] ⇌ Taurine [periplasm] | several | - | k141_1208_108 or k141_298_48 or k141_588_5 or k141_84_18 or k141_912_27 | -
TCYNTtex: Thiocyanate transport via diffusion (extracellular to periplasm) | Thiocyanate [extracellular space] ⇌ Thiocyanate [periplasm] | several | - | k141_1208_108 or k141_298_48 or k141_588_5 or k141_84_18 or k141_912_27 | -
TETtex: Tetrathionate transport via diffusion extracellular to periplasm | Tetrathionate [extracellular space] ⇌ Tetrathionate [periplasm] | several | - | k141_1208_108 or k141_588_5 or k141_84_18 or k141_912_27 | -
THMDtex: Thymidine transport via diffusion (extracellular to periplasm) | Thymidine [extracellular space] ⇌ Thymidine [periplasm] | several | - | k141_1208_108 or k141_298_48 or k141_588_5 or k141_84_18 or k141_912_27 | -
THMtex: Thiamine transport via diffusion (extracellular to periplasm) | Thiamin [extracellular space] ⇌ Thiamin [periplasm] | several | - | k141_1208_108 or k141_298_48 or k141_588_5 or k141_84_18 or k141_912_27 | -
THRPtex: Phospho-L-threonine transport via diffusion (extracellular to periplasm) | L-Threonine O-3-phosphate [extracellular space] ⇌ L-Threonine O-3-phosphate [periplasm] | several | - | k141_1208_108 or k141_298_48 or k141_588_5 or k141_84_18 or k141_912_27 | -
THRtex: L-threonine transport via diffusion (extracellular to periplasm) | L-Threonine [extracellular space] ⇌ L-Threonine [periplasm] | several | - | k141_1208_108 or k141_298_48 or k141_588_5 or k141_84_18 or k141_912_27 | -
THYMtex: Thymine transport via diffusion (extracellular to periplasm) | Thymine [extracellular space] ⇌ Thymine [periplasm] | several | - | k141_1208_108 or k141_298_48 or k141_588_5 or k141_84_18 or k141_912_27 | -
TMAOtex: Trimethylamine N-oxide transport via diffusion (extracellular to periplasm) | Trimethylamine N-oxide [extracellular space] ⇌ Trimethylamine N-oxide [periplasm] | several | - | k141_1208_108 or k141_298_48 or k141_588_5 or k141_84_18 or k141_912_27 | -
TMAtex: Trimethylamine transport via diffusion (extracellular to periplasm) | Trimethylamine [extracellular space] ⇌ Trimethylamine [periplasm] | several | - | k141_1208_108 or k141_298_48 or k141_588_5 or k141_84_18 or k141_912_27 | -
TREtex: Trehalose transport via diffusion (extracellular to periplasm) | Trehalose [extracellular space] ⇌ Trehalose [periplasm] | several | - | k141_1208_108 or k141_298_48 or k141_588_5 or k141_84_18 or k141_912_27 | -
TRPtex: L-tryptophan transport via diffusion (extracellular to periplasm) | L-Tryptophan [extracellular space] ⇌ L-Tryptophan [periplasm] | several | - | k141_1208_108 or k141_298_48 or k141_588_5 or k141_84_18 or k141_912_27 | -
TSULtex: Thiosulfate transport via diffusion (extracellular to periplasm) | Thiosulfate [extracellular space] ⇌ Thiosulfate [periplasm] | several | - | k141_1208_108 or k141_298_48 or k141_588_5 or k141_84_18 or k141_912_27 | -
TTRCYCtex: Tetracycline transport via diffusion (extracellular to periplasm) | Tetracycline [extracellular space] ⇌ Tetracycline [periplasm] | several | - | k141_1208_108 or k141_588_5 or k141_84_18 or k141_912_27 | -
TYMtex: Tyramine transport via diffusion (extracellular to periplasm) | Tyramine [extracellular space] ⇌ Tyramine [periplasm] | several | - | k141_1208_108 or k141_298_48 or k141_588_5 or k141_84_18 or k141_912_27 | -
TYRPtex: Phopho-L-tyrosine transport via diffusion (extracellular to periplasm) | Phosphotyrosine [extracellular space] ⇌ Phosphotyrosine [periplasm] | several | - | k141_1208_108 or k141_298_48 or k141_588_5 or k141_84_18 or k141_912_27 | -
TYRtex: L-tyrosine transport via diffusion (extracellular to periplasm) | L-Tyrosine [extracellular space] ⇌ L-Tyrosine [periplasm] | several | - | k141_1208_108 or k141_298_48 or k141_588_5 or k141_84_18 or k141_912_27 | -
UACGAMtex: UDP-N-acetyl-D-glucosamine transport via diffusion (extracellular to periplasm) | UDP-N-acetyl-D-glucosamine [extracellular space] ⇌ UDP-N-acetyl-D-glucosamine [periplasm] | several | - | k141_1208_108 or k141_298_48 or k141_588_5 or k141_84_18 or k141_912_27 | -
UDPACGALtex: UDP-N-acetyl-D-galactosamine transport via diffusion (extracellular to periplasm) | UDP-N-acetyl-D-galactosamine [extracellular space] ⇌ UDP-N-acetyl-D-galactosamine [periplasm] | several | - | k141_1208_108 or k141_298_48 or k141_588_5 or k141_84_18 or k141_912_27 | -
UDPGALtex: UDPgalactose transport via diffusion (extracellular to periplasm) | UDPgalactose [extracellular space] ⇌ UDPgalactose [periplasm] | several | - | k141_1208_108 or k141_298_48 or k141_588_5 or k141_84_18 or k141_912_27 | -
UDPGLCURtex: UDP-D-glucuronate transport via diffusion (extracellular to periplasm) | UDP-D-glucuronate [extracellular space] ⇌ UDP-D-glucuronate [periplasm] | several | - | k141_1208_108 or k141_298_48 or k141_588_5 or k141_84_18 or k141_912_27 | -
UDPGtex: UDPglucose transport via diffusion (extracellular to periplasm) | UDPglucose [extracellular space] ⇌ UDPglucose [periplasm] | several | - | k141_1208_108 or k141_298_48 or k141_588_5 or k141_84_18 or k141_912_27 | -
UMPtex: UMP transport via diffusion (extracellular to periplasm) | UMP [extracellular space] ⇌ UMP [periplasm] | several | - | k141_1208_108 or k141_298_48 or k141_588_5 or k141_84_18 or k141_912_27 | -
URATEtex: Uric acid transport | Urate [extracellular space] ⇌ Urate [periplasm] | several | - | k141_1208_108 or k141_588_5 or k141_84_18 or k141_912_27 | -
URAtex: Uracil transport via diffusion (extracellular to periplasm) | Uracil [extracellular space] ⇌ Uracil [periplasm] | several | - | k141_1208_108 or k141_298_48 or k141_588_5 or k141_84_18 or k141_912_27 | -
UREAtex: Urea transport via diffusion (extracellular to periplasm) | Urea [extracellular space] ⇌ Urea [periplasm] | several | - | k141_1208_108 or k141_298_48 or k141_588_5 or k141_84_18 or k141_912_27 | -
VALtex: L-valine transport via diffusion (extracellular to periplasm) | L-Valine [extracellular space] ⇌ L-Valine [periplasm] | several | - | k141_1208_108 or k141_298_48 or k141_588_5 or k141_84_18 or k141_912_27 | -
XANtex: Xanthine transport via diffusion (extracellular to periplasm) | Xanthine [extracellular space] ⇌ Xanthine [periplasm] | several | - | k141_1208_108 or k141_298_48 or k141_588_5 or k141_84_18 or k141_912_27 | -
XMPtex: XMP transport via diffusion (extracellular to periplasm) | Xanthosine 5'-phosphate [extracellular space] ⇌ Xanthosine 5'-phosphate [periplasm] | several | - | k141_1208_108 or k141_298_48 or k141_588_5 or k141_84_18 or k141_912_27 | -
XTSNtex: Xanthosine transport via diffusion (extracellular to periplasm) | Xanthosine [extracellular space] ⇌ Xanthosine [periplasm] | several | - | k141_1208_108 or k141_298_48 or k141_588_5 or k141_84_18 or k141_912_27 | -
XYLUtex: L-xylulose transport via diffusion (extracellular to periplasm) | L-Xylulose [extracellular space] ⇌ L-Xylulose [periplasm] | several | - | k141_1208_108 or k141_298_48 or k141_588_5 or k141_84_18 or k141_912_27 | -
XYLtex: D-xylose transport via diffusion (extracellular to periplasm) | D-Xylose [extracellular space] ⇌ D-Xylose [periplasm] | several | - | k141_1208_108 or k141_298_48 or k141_588_5 or k141_84_18 or k141_912_27 | -
Zn2tex: Zinc (Zn+2) transport via diffusion (extracellular to periplasm) | Zinc [extracellular space] ⇌ Zinc [periplasm] | several | - | k141_1208_108 or k141_298_48 or k141_588_5 or k141_84_18 or k141_912_27 | -